One subsystem of Path2Models BMID000000142272, a genome-scale metabolic model of Francisella tularensis subsp. holarctica FSC200: 5 reactions and 4 genes.
The model assigns no subsystems; reactions are grouped by the KEGG pathway of their KEGG reaction, so a group may be only a fragment of its pathway. Arrows are two-way because the pipeline did not curate directions.

- Thiamin triphosphate + ADP ⇌ ATP + Thiamine diphosphate in the intracellular. ATP:thiamine-diphosphate phosphotransferase (EC 2.7.4.15, 2.7.6.2), encoded by FTS_1443.
- H(+) + AMP + Thiamine diphosphate ⇌ ATP + Thiamine in the intracellular. ATP:thiamine diphosphotransferase (EC 2.7.6.2), encoded by FTS_1443.
- Thiamin triphosphate + H2O ⇌ H(+) + Thiamine diphosphate + phosphate in the intracellular. Thiamin-triphosphate phosphohydrolase (EC 3.6.1.28), encoded by FTS_1443.
- L-cysteine zwitterion + [Enzyme]-cysteine ⇌ L-alanine zwitterion + [Enzyme]-S-sulfanylcysteine in the intracellular. L-cysteine:[ThiI] sulfurtransferase (EC 2.8.1.7), encoded by FTS_0718 or FTS_1300.
- H(+) + pyruvate + D-glyceraldehyde 3-phosphate ⇌ CO(2) + 1-deoxy-D-xylulose 5-phosphate(2-) in the intracellular. 1-Deoxy-D-xylulose-5-phosphate pyruvate-lyase (carboxylating) (EC 2.2.1.7), encoded by FTS_1045.

Subsystem: Thiamine metabolism